Diaphorobacter-nitroreducens (paromita98/RECONSTRUCTION-OF-GENOME-SCALE-METABOLIC-MODEL): PWY-8411
Organism: Diaphorobacter nitroreducens
26 reactions.

1. Phosphatidylcholine 2-acylhydrolase (rxn05965_c0), EC 3.1.1.4
   H2O + Lecithin ⇌ H+ + Carboxylic acid + 2-Lysolecithin  (cytosol)

2. Plasmenylethanolamine 2-acylhydrolase (rxn07256_c0), EC 3.1.1.4
   H2O + Plasmenylethanolamine ⇌ H+ + Carboxylic acid + 1-Alkenylglycerophosphoethanolamine  (cytosol)

3. Plasmanylcholine 2-acylhydrolase (rxn07264_c0), EC 3.1.1.4
   H2O + 1-Radyl-2-acyl-sn-glycero-3-phosphocholine ⇌ H+ + Carboxylic acid + 1-Alkyl-sn-glycero-3-phosphocholine  (cytosol)

4. Plasmenylcholine 2-acylhydrolase (rxn11977_c0), EC 3.1.1.4
   H2O + Plasmenylcholine ⇌ H+ + Carboxylic acid + 1-Alkenylglycerophosphocholine  (cytosol)

5. Plasmenylcholine 2-acylhydrolase (rxn06312_c0), EC 3.1.1.4
   H2O + Plasmenylcholine ⇌ H+ + Alkanate + 1-Alkenylglycerophosphocholine  (cytosol)

6. Phospholipase A2 (phosphatidate, n-C12:0) (periplasm) (rxn09144_c0), EC 3.1.1.4
   H2O + 1,2-didodecanoyl-sn-glycerol 3-phosphate → 2 H+ + ddca + 1-dodecanoyl-sn-glycerol 3-phosphate  (cytosol)

7. Phospholipase A2 (phosphatidate, n-C14:0) (periplasm) (rxn09145_c0), EC 3.1.1.4
   H2O + 1,2-ditetradecanoyl-sn-glycerol 3-phosphate → 2 H+ + Myristic acid + 1-tetradecanoyl-sn-glycerol 3-phosphate  (cytosol)

8. Phospholipase A2 (phosphatidate, n-C14:1) (periplasm) (rxn09146_c0), EC 3.1.1.4
   H2O + 1,2-ditetradec-7-enoyl-sn-glycerol 3-phosphate → H+ + 1-tetradec-7-enoyl-sn-glycerol 3-phosphate + tetradecenoate  (cytosol)

9. Phospholipase A2 (phosphatidate, n-C16:0) (periplasm) (rxn09147_c0), EC 3.1.1.4
   H2O + 1,2-dihexadecanoyl-sn-glycerol 3-phosphate → H+ + Palmitate + 1-hexadecanoyl-sn-glycerol 3-phosphate  (cytosol)

10. Phospholipase A2 (phosphatidate, n-C16:1) (periplasm) (rxn09148_c0), EC 3.1.1.4
   H2O + 1,2-dihexadec-9-enoyl-sn-glycerol 3-phosphate → H+ + 1-hexadec-9-enoyl-sn-glycerol 3-phosphate + hexadecenoate  (cytosol)

11. Phospholipase A2 (phosphatidate, n-C18:0) (periplasm) (rxn09149_c0), EC 3.1.1.4
   H2O + 1,2-dioctadecanoyl-sn-glycerol 3-phosphate → 2 H+ + 1-octadecanoyl-sn-glycerol 3-phosphate + ocdca  (cytosol)

12. Phospholipase A2 (phosphatidate, n-C18:1) (periplasm) (rxn09150_c0), EC 3.1.1.4
   H2O + 1,2-dioctadec-11-enoyl-sn-glycerol 3-phosphate → H+ + 1-octadec-11-enoyl-sn-glycerol 3-phosphate + octadecenoate  (cytosol)

13. Phospholipase A2 (phosphatidylethanolamine, n-C12:0) (periplasm) (rxn09151_c0), EC 3.1.1.4
   H2O + phosphatidylethanolamine didodecanoyl → H+ + ddca + 1-Acyl-sn-glycero-3-phosphoethanolamine dodecanoyl  (cytosol)

14. Phospholipase A2 (phosphatidylethanolamine, n-C14:0) (periplasm) (rxn09152_c0), EC 3.1.1.4
   H2O + phosphatidylethanolamine ditetradecanoyl → H+ + Myristic acid + 1-Acyl-sn-glycero-3-phosphoethanolamine tetradecanoyl  (cytosol)

15. Phospholipase A2 (phosphatidylethanolamine, n-C14:1) (periplasm) (rxn09153_c0), EC 3.1.1.4
   H2O + phosphatidylethanolamine ditetradec-7-enoyl → H+ + tetradecenoate + 1-Acyl-sn-glycero-3-phosphoethanolamine tetradec-7-enoyl  (cytosol)

16. Phospholipase A2 (phosphatidylethanolamine, n-C16:0) (periplasm) (rxn09154_c0), EC 3.1.1.4
   H2O + phosphatidylethanolamine dihexadecanoyl → H+ + Palmitate + 1-Acyl-sn-glycero-3-phosphoethanolamine hexadecanoyl  (cytosol)

17. Phospholipase A2 (phosphatidylethanolamine, n-C16:1) (periplasm) (rxn09155_c0), EC 3.1.1.4
   H2O + phosphatidylethanolamine dihexadec-9enoyl → H+ + hexadecenoate + 1-Acyl-sn-glycero-3-phosphoethanolamine hexadec-9-enoyl  (cytosol)

18. Phospholipase A2 (phosphatidylethanolamine, n-C18:0) (periplasm) (rxn09156_c0), EC 3.1.1.4
   H2O + phosphatidylethanolamine dioctadecanoyl → H+ + ocdca + 2-Acyl-sn-glycero-3-phosphoethanolamine (n-C18:0)  (cytosol)

19. Phospholipase A2 (phosphatidylethanolamine, n-C18:1) (periplasm) (rxn09157_c0), EC 3.1.1.4
   H2O + phosphatidylethanolamine dioctadec-11-enoyl → H+ + octadecenoate + L-2-Lysophosphatidylethanolamine  (cytosol)

20. Phospholipase A2 (phosphatidylglycerol, n-C12:0) (periplasm) (rxn09158_c0), EC 3.1.1.4
   H2O + Phosphatidylglycerol didodecanoyl → H+ + ddca + 1-Acyl-sn-glycero-3-phosphoglycerol dodecanoyl  (cytosol)

21. Phospholipase A2 (phosphatidylglycerol, n-C14:0) (periplasm) (rxn09159_c0), EC 3.1.1.4
   H2O + Phosphatidylglycerol ditetradecanoyl → H+ + Myristic acid + 1-Acyl-sn-glycero-3-phosphoglycerol tetradecanoyl  (cytosol)

22. Phospholipase A2 (phosphatidylglycerol, n-C14:1) (periplasm) (rxn09160_c0), EC 3.1.1.4
   H2O + Phosphatidylglycerol ditetradec-7-enoyl → H+ + tetradecenoate + 1-Acyl-sn-glycero-3-phosphoglycerol tetradec-7-enoyl  (cytosol)

23. Phospholipase A2 (phosphatidylglycerol, n-C16:0) (periplasm) (rxn09161_c0), EC 3.1.1.4
   H2O + Phosphatidylglycerol dihexadecanoyl → H+ + Palmitate + 1-Acyl-sn-glycero-3-phosphoglycerol hexadecanoyl  (cytosol)

24. Phospholipase A2 (phosphatidylglycerol, n-C16:1) (periplasm) (rxn09162_c0), EC 3.1.1.4
   H2O + Phosphatidylglycerol dihexadec-9-enoyl → H+ + hexadecenoate + 1-Acyl-sn-glycero-3-phosphoglycerol hexadec-9-enoyl  (cytosol)

25. Phospholipase A2 (phosphatidylglycerol, n-C18:0) (periplasm) (rxn09163_c0), EC 3.1.1.4
   H2O + Phosphatidylglycerol dioctadecanoyl → H+ + ocdca + 1-Acyl-sn-glycero-3-phosphoglycerol octadecanoyl  (cytosol)

26. Phospholipase A2 (phosphatidylglycerol, n-C18:1) (periplasm) (rxn09164_c0), EC 3.1.1.4
   H2O + Phosphatidylglycerol dioctadec-11-enoyl → H+ + octadecenoate + 1-Acyl-sn-glycero-3-phosphoglycerol octadec-11-enoyl  (cytosol)